# Biosynthesis of amino acids - Brevibacterium linens BS258
KEGG pathway bly01230
Organism: Brevibacterium linens BS258 (Prokaryotes > Bacteria > Actinomycetota > Brevibacterium)
Projected from a reference pathway through KEGG orthologs, so not all of it need apply to this organism.
Class: Pathway map

This map presents a modular architecture of the biosynthesis pathways of twenty amino acids, which may be viewed as consisting of the core part and its extensions. The core part is the KEGG module for conversion of three-carbon compounds from glyceraldehyde-3P to pyruvate, together with the pathways around serine and glycine. This KEGG module is the most conserved one in the KEGG MODULE database and is found in almost all the completely sequenced genomes. The extensions are the pathways containing the reaction modules RM001, RM033, RM032, and RM002 for biosynthesis of branched-chain amino acids (left) and basic amino acids (bottom), and the pathways for biosynthesis of histidine and aromatic amino acids (top right). It is interesting to note that the so-called essential amino acids that cannot be synthesized in human and other organisms generally appear in these extensions. Furthermore, the bottom extension of basic amino acids appears to be most divergent containing multiple pathways for lysine biosynthesis and multiple gene sets for arginine biosynthesis.

## Valine/isoleucine biosynthesis, pyruvate => valine / 2-oxobutanoate => isoleucine (module M00019, complete in this genome)
(1) Pyruvate => (S)-2-Acetolactate. (S)-2-Acetolactate + CO2 <=> 2 Pyruvate (R00226, EC 2.2.1.6). Catalysed by acetolactate synthase I/II/III large subunit: A2T55_00365, A2T55_04090, A2T55_11350, A2T55_11640, A2T55_12240, A2T55_12860, A2T55_12870; acetolactate synthase I/III small subunit: A2T55_12235.
(2) (S)-2-Acetolactate <=> 3-Hydroxy-3-methyl-2-oxobutanoic acid (R05071, EC 1.1.1.86). Catalysed by ketol-acid reductoisomerase: A2T55_12230.
(3) 3-Hydroxy-3-methyl-2-oxobutanoic acid => (R)-2,3-Dihydroxy-3-methylbutanoate. (R)-2,3-Dihydroxy-3-methylbutanoate + NADP+ <=> 3-Hydroxy-3-methyl-2-oxobutanoic acid + NADPH + H+ (R04440, EC 1.1.1.86). Catalysed by ketol-acid reductoisomerase: A2T55_12230.
* Alternative to steps 2-3: (S)-2-Acetolactate => (R)-2,3-Dihydroxy-3-methylbutanoate. (R)-2,3-Dihydroxy-3-methylbutanoate + NADP+ <=> (S)-2-Acetolactate + NADPH + H+ (R04439, EC 1.1.1.86). Catalysed by ketol-acid reductoisomerase: A2T55_12230.
(4) (R)-2,3-Dihydroxy-3-methylbutanoate => 3-Methyl-2-oxobutanoic acid. (R)-2,3-Dihydroxy-3-methylbutanoate <=> 3-Methyl-2-oxobutanoic acid + H2O (R04441, EC 4.2.1.9). Catalysed by dihydroxy-acid dehydratase: A2T55_12325.
(5) 3-Methyl-2-oxobutanoic acid <=> L-Valine. L-Valine + 2-Oxoglutarate <=> 3-Methyl-2-oxobutanoic acid + L-Glutamate (R01214, EC 2.6.1.42). Catalysed by branched-chain amino acid aminotransferase: A2T55_12200.
(6) New starting compound: 2-Oxobutanoate => (S)-2-Aceto-2-hydroxybutanoate. Pyruvate + 2-Oxobutanoate <=> (S)-2-Aceto-2-hydroxybutanoate + CO2 (R08648, EC 2.2.1.6). Catalysed by acetolactate synthase I/II/III large subunit: A2T55_00365, A2T55_04090, A2T55_11350, A2T55_11640, A2T55_12240, A2T55_12860, A2T55_12870; acetolactate synthase I/III small subunit: A2T55_12235.
(7) (S)-2-Aceto-2-hydroxybutanoate <=> (R)-3-Hydroxy-3-methyl-2-oxopentanoate (R05069, EC 1.1.1.86). Catalysed by ketol-acid reductoisomerase: A2T55_12230.
(8) (R)-3-Hydroxy-3-methyl-2-oxopentanoate => (R)-2,3-Dihydroxy-3-methylpentanoate. (R)-2,3-Dihydroxy-3-methylpentanoate + NADP+ <=> (R)-3-Hydroxy-3-methyl-2-oxopentanoate + NADPH + H+ (R05068, EC 1.1.1.86). Catalysed by ketol-acid reductoisomerase: A2T55_12230.
(9) (R)-2,3-Dihydroxy-3-methylpentanoate => (S)-3-Methyl-2-oxopentanoic acid. (R)-2,3-Dihydroxy-3-methylpentanoate <=> (S)-3-Methyl-2-oxopentanoic acid + H2O (R05070, EC 4.2.1.9). Catalysed by dihydroxy-acid dehydratase: A2T55_12325.
(10) (S)-3-Methyl-2-oxopentanoic acid <=> L-Isoleucine. L-Isoleucine + 2-Oxoglutarate <=> (S)-3-Methyl-2-oxopentanoic acid + L-Glutamate (R02199, EC 2.6.1.42). Catalysed by branched-chain amino acid aminotransferase: A2T55_12200.

## Lysine biosynthesis, succinyl-DAP pathway, aspartate => lysine (module M00016, complete in this genome)
(1) L-Aspartate => 4-Phospho-L-aspartate. ATP + L-Aspartate <=> ADP + 4-Phospho-L-aspartate (R00480, EC 2.7.2.4). Catalysed by aspartate kinase: A2T55_04915.
(2) 4-Phospho-L-aspartate => L-Aspartate 4-semialdehyde. L-Aspartate 4-semialdehyde + Orthophosphate + NADP+ <=> 4-Phospho-L-aspartate + NADPH + H+ (R02291, EC 1.2.1.11). Catalysed by aspartate-semialdehyde dehydrogenase: A2T55_04920.
(3) L-Aspartate 4-semialdehyde => (2S,4S)-4-Hydroxy-2,3,4,5-tetrahydrodipicolinate. L-Aspartate 4-semialdehyde + Pyruvate <=> (2S,4S)-4-Hydroxy-2,3,4,5-tetrahydrodipicolinate + H2O (R10147, EC 4.3.3.7). Catalysed by 4-hydroxy-tetrahydrodipicolinate synthase: A2T55_03265, A2T55_11585, A2T55_12515.
(4) (2S,4S)-4-Hydroxy-2,3,4,5-tetrahydrodipicolinate => 2,3,4,5-Tetrahydrodipicolinate. 2,3,4,5-Tetrahydrodipicolinate + NAD+ + H2O <=> (2S,4S)-4-Hydroxy-2,3,4,5-tetrahydrodipicolinate + NADH + H+ (R04198, EC 1.17.1.8). Catalysed by 4-hydroxy-tetrahydrodipicolinate reductase: A2T55_11625. Alternatively: 2,3,4,5-Tetrahydrodipicolinate + NADP+ + H2O <=> (2S,4S)-4-Hydroxy-2,3,4,5-tetrahydrodipicolinate + NADPH + H+ (R04199, EC 1.17.1.8). Catalysed by 4-hydroxy-tetrahydrodipicolinate reductase: A2T55_11625.
(5) 2,3,4,5-Tetrahydrodipicolinate => N-Succinyl-2-L-amino-6-oxoheptanedioate. Succinyl-CoA + 2,3,4,5-Tetrahydrodipicolinate + H2O <=> CoA + N-Succinyl-2-L-amino-6-oxoheptanedioate (R04365, EC 2.3.1.117). Catalysed by 2,3,4,5-tetrahydropyridine-2,6-dicarboxylate N-succinyltransferase: A2T55_07875.
(6) N-Succinyl-2-L-amino-6-oxoheptanedioate => N-Succinyl-LL-2,6-diaminoheptanedioate. N-Succinyl-LL-2,6-diaminoheptanedioate + 2-Oxoglutarate <=> N-Succinyl-2-L-amino-6-oxoheptanedioate + L-Glutamate (R04475, EC 2.6.1.17). Catalysed by acetylornithine/N-succinyldiaminopimelate aminotransferase: argD (A2T55_11095); N-succinyldiaminopimelate aminotransferase: A2T55_08050.
(7) N-Succinyl-LL-2,6-diaminoheptanedioate => LL-2,6-Diaminoheptanedioate. N-Succinyl-LL-2,6-diaminoheptanedioate + H2O <=> Succinate + LL-2,6-Diaminoheptanedioate (R02734, EC 3.5.1.18). Catalysed by succinyl-diaminopimelate desuccinylase: A2T55_07880.
(8) LL-2,6-Diaminoheptanedioate <=> meso-2,6-Diaminoheptanedioate (R02735, EC 5.1.1.7). Catalysed by diaminopimelate epimerase: A2T55_11470.
(9) meso-2,6-Diaminoheptanedioate => L-Lysine. meso-2,6-Diaminoheptanedioate <=> L-Lysine + CO2 (R00451, EC 4.1.1.20). Catalysed by diaminopimelate decarboxylase: A2T55_08140, A2T55_15125.

## Methionine biosynthesis, aspartate => homoserine => methionine (module M00017, complete in this genome)
(1) L-Aspartate => 4-Phospho-L-aspartate. Reaction R00480 (A2T55_04915), as in step 1 of module M00016.
(2) 4-Phospho-L-aspartate => L-Aspartate 4-semialdehyde. Reaction R02291 (A2T55_04920), as in step 2 of module M00016.
(3) L-Aspartate 4-semialdehyde => L-Homoserine. L-Homoserine + NAD+ <=> L-Aspartate 4-semialdehyde + NADH + H+ (R01773, EC 1.1.1.3). Catalysed by homoserine dehydrogenase: A2T55_08145. Alternatively: L-Homoserine + NADP+ <=> L-Aspartate 4-semialdehyde + NADPH + H+ (R01775, EC 1.1.1.3). Catalysed by homoserine dehydrogenase: A2T55_08145.
(4) L-Homoserine => O-Succinyl-L-homoserine. Succinyl-CoA + L-Homoserine <=> CoA + O-Succinyl-L-homoserine (R01777, EC 2.3.1.46). Catalysed by homoserine O-acetyltransferase/O-succinyltransferase: A2T55_09440.
(5) O-Succinyl-L-homoserine => L-Cystathionine. O-Succinyl-L-homoserine + L-Cysteine <=> L-Cystathionine + Succinate (R03260, EC 2.5.1.48). Catalysed by cystathionine gamma-synthase: A2T55_14520.
(6) From the product of step 3: L-Homoserine => O-Phospho-L-homoserine. ATP + L-Homoserine <=> ADP + O-Phospho-L-homoserine (R01771, EC 2.7.1.39). Catalysed by homoserine kinase: A2T55_08155.
(7) O-Phospho-L-homoserine => L-Cystathionine. Reaction R13363. No gene is listed for this step.
(8) L-Cystathionine => L-Homocysteine. L-Cystathionine + H2O <=> L-Homocysteine + Ammonia + Pyruvate (R01286, EC 4.4.1.13). Catalysed by cysteine-S-conjugate beta-lyase: A2T55_06045.
(9) L-Homocysteine => L-Methionine. 5-Methyltetrahydropteroyltri-L-glutamate + L-Homocysteine <=> Tetrahydropteroyltri-L-glutamate + L-Methionine (R04405, EC 2.1.1.14). Catalysed by 5-methyltetrahydropteroyltriglutamate--homocysteine methyltransferase: A2T55_03525, A2T55_05675.

## Histidine biosynthesis, PRPP => histidine (module M00026, complete in this genome)
(1) 5-Phospho-alpha-D-ribose 1-diphosphate => 1-(5-Phospho-D-ribosyl)-ATP. 1-(5-Phospho-D-ribosyl)-ATP + Diphosphate <=> ATP + 5-Phospho-alpha-D-ribose 1-diphosphate (R01071, EC 2.4.2.17). Catalysed by ATP phosphoribosyltransferase: A2T55_09845.
(2) 1-(5-Phospho-D-ribosyl)-ATP => Phosphoribosyl-AMP. 1-(5-Phospho-D-ribosyl)-ATP + H2O <=> Phosphoribosyl-AMP + Diphosphate (R04035, EC 3.6.1.31). Catalysed by phosphoribosyl-ATP pyrophosphohydrolase: hisE (A2T55_09850).
(3) Phosphoribosyl-AMP => 5-(5-Phospho-D-ribosylaminoformimino)-1-(5-phosphoribosyl)-imidazole-4-carboxamide. Phosphoribosyl-AMP + H2O <=> 5-(5-Phospho-D-ribosylaminoformimino)-1-(5-phosphoribosyl)-imidazole-4-carboxamide (R04037, EC 3.5.4.19). Catalysed by phosphoribosyl-AMP cyclohydrolase: A2T55_09820.
(4) 5-(5-Phospho-D-ribosylaminoformimino)-1-(5-phosphoribosyl)-imidazole-4-carboxamide <=> N-(5'-Phospho-D-1'-ribulosylformimino)-5-amino-1-(5''-phospho-D-ribosyl)-4-imidazolecarboxamide (R04640, EC 5.3.1.16). Catalysed by phosphoribosyl isomerase A: A2T55_11420.
(5) N-(5'-Phospho-D-1'-ribulosylformimino)-5-amino-1-(5''-phospho-D-ribosyl)-4-imidazolecarboxamide => D-erythro-1-(Imidazol-4-yl)glycerol 3-phosphate. N-(5'-Phospho-D-1'-ribulosylformimino)-5-amino-1-(5''-phospho-D-ribosyl)-4-imidazolecarboxamide + L-Glutamine <=> D-erythro-1-(Imidazol-4-yl)glycerol 3-phosphate + 1-(5'-Phosphoribosyl)-5-amino-4-imidazolecarboxamide + L-Glutamate (R04558, EC 4.3.2.10). Catalysed by imidazole glycerol-phosphate synthase subunit HisF: A2T55_09825; imidazole glycerol-phosphate synthase subunit HisH: A2T55_11425.
(6) D-erythro-1-(Imidazol-4-yl)glycerol 3-phosphate => 3-(Imidazol-4-yl)-2-oxopropyl phosphate. D-erythro-1-(Imidazol-4-yl)glycerol 3-phosphate <=> 3-(Imidazol-4-yl)-2-oxopropyl phosphate + H2O (R03457, EC 4.2.1.19). Catalysed by imidazoleglycerol-phosphate dehydratase: A2T55_11435.
(7) 3-(Imidazol-4-yl)-2-oxopropyl phosphate => L-Histidinol phosphate. L-Histidinol phosphate + 2-Oxoglutarate <=> 3-(Imidazol-4-yl)-2-oxopropyl phosphate + L-Glutamate (R03243, EC 2.6.1.9). Catalysed by histidinol-phosphate aminotransferase: A2T55_04555, A2T55_11440, A2T55_12845.
(8) L-Histidinol phosphate => L-Histidinol. L-Histidinol phosphate + H2O <=> L-Histidinol + Orthophosphate (R03013, EC 3.1.3.15). Catalysed by histidinol-phosphatase: A2T55_08055.
(9) L-Histidinol => L-Histidinal. L-Histidinol + NAD+ <=> L-Histidinal + NADH + H+ (R03012, EC 1.1.1.23). Catalysed by histidinol dehydrogenase: A2T55_10580.
(10) L-Histidinal => L-Histidine. L-Histidinal + H2O + NAD+ <=> L-Histidine + NADH + H+ (R01163, EC 1.1.1.23). Catalysed by histidinol dehydrogenase: A2T55_10580.

## Ornithine biosynthesis, glutamate => ornithine (module M00028, complete in this genome)
(1) L-Glutamate => N-Acetyl-L-glutamate. Acetyl-CoA + L-Glutamate <=> CoA + N-Acetyl-L-glutamate (R00259, EC 2.3.1.1). Catalysed by amino-acid N-acetyltransferase: A2T55_05315; glutamate N-acetyltransferase / amino-acid N-acetyltransferase: A2T55_11105; N-acetylglutamate synthase: A2T55_07855.
(2) N-Acetyl-L-glutamate => N-Acetyl-L-glutamate 5-phosphate. ATP + N-Acetyl-L-glutamate <=> ADP + N-Acetyl-L-glutamate 5-phosphate (R02649, EC 2.7.2.8). Catalysed by acetylglutamate kinase: A2T55_11100.
(3) N-Acetyl-L-glutamate 5-phosphate => N-Acetyl-L-glutamate 5-semialdehyde. N-Acetyl-L-glutamate 5-semialdehyde + Orthophosphate + NADP+ <=> N-Acetyl-L-glutamate 5-phosphate + NADPH + H+ (R03443, EC 1.2.1.38). Catalysed by N-acetyl-gamma-glutamyl-phosphate reductase: A2T55_11110.
(4) N-Acetyl-L-glutamate 5-semialdehyde => N-Acetylornithine. N-Acetylornithine + 2-Oxoglutarate <=> N-Acetyl-L-glutamate 5-semialdehyde + L-Glutamate (R02283, EC 2.6.1.11). Catalysed by acetylornithine/N-succinyldiaminopimelate aminotransferase: argD.
(5) N-Acetylornithine => L-Ornithine. N-Acetylornithine + H2O <=> Acetate + L-Ornithine (R00669, EC 3.5.1.16). Catalysed by acetylornithine deacetylase: A2T55_00555. Alternatively: N-Acetylornithine + L-Glutamate <=> L-Ornithine + N-Acetyl-L-glutamate (R02282, EC 2.3.1.35). Catalysed by glutamate N-acetyltransferase / amino-acid N-acetyltransferase: A2T55_11105.

## Glycolysis, core module involving three-carbon compounds (module M00002, complete in this genome)
(1) Glycerone phosphate <=> D-Glyceraldehyde 3-phosphate. D-Glyceraldehyde 3-phosphate <=> Glycerone phosphate (R01015, EC 5.3.1.1). Catalysed by triosephosphate isomerase (TIM): A2T55_09655.
(2) D-Glyceraldehyde 3-phosphate <=> 3-Phospho-D-glyceroyl phosphate. D-Glyceraldehyde 3-phosphate + Orthophosphate + NAD+ <=> 3-Phospho-D-glyceroyl phosphate + NADH + H+ (R01061, EC 1.2.1.12). Catalysed by glyceraldehyde 3-phosphate dehydrogenase (phosphorylating): A2T55_09665, A2T55_10265, A2T55_15580.
(3) 3-Phospho-D-glyceroyl phosphate <=> 3-Phospho-D-glycerate. ATP + 3-Phospho-D-glycerate <=> ADP + 3-Phospho-D-glyceroyl phosphate (R01512, EC 2.7.2.3). Catalysed by phosphoglycerate kinase: pgk (A2T55_09660).
(4) 3-Phospho-D-glycerate <=> 2-Phospho-D-glycerate. 2-Phospho-D-glycerate <=> 3-Phospho-D-glycerate (R01518, EC 5.4.2.11). Catalysed by 2,3-bisphosphoglycerate-dependent phosphoglycerate mutase: A2T55_14975.
(5) 2-Phospho-D-glycerate <=> Phosphoenolpyruvate. 2-Phospho-D-glycerate <=> Phosphoenolpyruvate + H2O (R00658, EC 4.2.1.11). Catalysed by enolase 1/2/3: eno (A2T55_06380).
(6) Phosphoenolpyruvate => Pyruvate. ATP + Pyruvate <=> ADP + Phosphoenolpyruvate (R00200, EC 2.7.1.40). Catalysed by pyruvate kinase: A2T55_09770.

## Pentose phosphate pathway, non-oxidative phase, fructose-6P => ribose-5P (module M00007, complete in this genome)
(1) D-Fructose 6-phosphate + D-Glyceraldehyde 3-phosphate <=> D-Erythrose 4-phosphate + D-Xylulose 5-phosphate (R01067, EC 2.2.1.1). Catalysed by transketolase: A2T55_09635.
(2) D-Erythrose 4-phosphate + D-Fructose 6-phosphate <=> Sedoheptulose 7-phosphate + D-Glyceraldehyde 3-phosphate. Sedoheptulose 7-phosphate + D-Glyceraldehyde 3-phosphate <=> D-Erythrose 4-phosphate + D-Fructose 6-phosphate (R08575, EC 2.2.1.2). Catalysed by transaldolase: A2T55_09640.
(3) Sedoheptulose 7-phosphate + D-Glyceraldehyde 3-phosphate <=> D-Ribose 5-phosphate + D-Xylulose 5-phosphate (R01641, EC 2.2.1.1). Catalysed by transketolase: A2T55_09635.
(4) D-Xylulose 5-phosphate <=> D-Ribulose 5-phosphate. D-Ribulose 5-phosphate <=> D-Xylulose 5-phosphate (R01529, EC 5.1.3.1). Catalysed by ribulose-phosphate 3-epimerase: A2T55_09860.
(5) D-Ribulose 5-phosphate <=> D-Ribose 5-phosphate. D-Ribose 5-phosphate <=> D-Ribulose 5-phosphate (R01056, EC 5.3.1.6). Catalysed by ribose 5-phosphate isomerase B: A2T55_08335.

## Serine biosynthesis, glycerate-3P => serine (module M00020, complete in this genome)
(1) 3-Phospho-D-glycerate <=> 3-Phosphonooxypyruvate. 3-Phospho-D-glycerate + NAD+ <=> 3-Phosphonooxypyruvate + NADH + H+ (R01513, EC 1.1.1.95). Catalysed by D-3-phosphoglycerate dehydrogenase / 2-oxoglutarate reductase: A2T55_12220.
(2) 3-Phosphonooxypyruvate <=> O-Phospho-L-serine. O-Phospho-L-serine + 2-Oxoglutarate <=> 3-Phosphonooxypyruvate + L-Glutamate (R04173, EC 2.6.1.52). Catalysed by phosphoserine aminotransferase: A2T55_14640.
(3) O-Phospho-L-serine => L-Serine. O-Phospho-L-serine + H2O <=> L-Serine + Orthophosphate (R00582, EC 3.1.3.3). Catalysed by phosphoserine phosphatase: A2T55_09520.

## Citrate cycle, first carbon oxidation, oxaloacetate => 2-oxoglutarate (module M00010, complete in this genome)
(1) Oxaloacetate + Acetyl-CoA => Citrate. Citrate + CoA <=> Acetyl-CoA + H2O + Oxaloacetate (R00351, EC 2.3.3.1, 2.3.3.5). Catalysed by citrate synthase: gltA (A2T55_07870); 2-methylcitrate synthase: A2T55_05430.
(2) Citrate => Isocitrate. Citrate <=> cis-Aconitate + H2O (R01325, EC 4.2.1.3). Catalysed by aconitate hydratase A / 2-methylisocitrate dehydratase: acnA (A2T55_10450). Then: Isocitrate <=> cis-Aconitate + H2O (R01900, EC 4.2.1.3). Catalysed by aconitate hydratase A / 2-methylisocitrate dehydratase: acnA. Alternatively: Citrate <=> Isocitrate (R01324, EC 4.2.1.3). Catalysed by aconitate hydratase A / 2-methylisocitrate dehydratase: acnA.
(3) Isocitrate => 2-Oxoglutarate. Isocitrate + NADP+ <=> Oxalosuccinate + NADPH + H+ (R01899, EC 1.1.1.42). Catalysed by isocitrate dehydrogenase: A2T55_07785. Then: Oxalosuccinate <=> 2-Oxoglutarate + CO2 (R00268, EC 1.1.1.42). Catalysed by isocitrate dehydrogenase: A2T55_07785. Alternatively: Isocitrate + NADP+ <=> 2-Oxoglutarate + CO2 + NADPH + H+ (R00267, EC 1.1.1.42). Catalysed by isocitrate dehydrogenase: A2T55_07785.

## Proline biosynthesis, glutamate => proline (module M00015, complete in this genome)
(1) L-Glutamate => L-Glutamyl 5-phosphate. ATP + L-Glutamate <=> ADP + L-Glutamyl 5-phosphate (R00239, EC 2.7.2.11). Catalysed by glutamate 5-kinase: A2T55_08475.
(2) L-Glutamyl 5-phosphate => L-Glutamate 5-semialdehyde. L-Glutamate 5-semialdehyde + Orthophosphate + NADP+ <=> L-Glutamyl 5-phosphate + NADPH + H+ (R03313, EC 1.2.1.41). Catalysed by glutamate-5-semialdehyde dehydrogenase: A2T55_08480.
(3) L-Glutamate 5-semialdehyde => (S)-1-Pyrroline-5-carboxylate. L-Glutamate 5-semialdehyde <=> (S)-1-Pyrroline-5-carboxylate + H2O (R03314). Non-enzymatic.
(4) (S)-1-Pyrroline-5-carboxylate => L-Proline. L-Proline + NADP+ <=> (S)-1-Pyrroline-5-carboxylate + NADPH + H+ (R01251, EC 1.5.1.2). Catalysed by pyrroline-5-carboxylate reductase: A2T55_05465, A2T55_13675.

## Arginine biosynthesis, ornithine => arginine (module M00844, complete in this genome)
(1) Carbamoyl phosphate + L-Ornithine => L-Citrulline. Carbamoyl phosphate + L-Ornithine <=> Orthophosphate + L-Citrulline (R01398, EC 2.1.3.3). Catalysed by ornithine carbamoyltransferase: A2T55_11090.
(2) L-Citrulline + L-Aspartate => N-(L-Arginino)succinate. ATP + L-Citrulline + L-Aspartate <=> AMP + Diphosphate + N-(L-Arginino)succinate (R01954, EC 6.3.4.5). Catalysed by argininosuccinate synthase: A2T55_15660.
(3) N-(L-Arginino)succinate => L-Arginine + Fumarate. N-(L-Arginino)succinate <=> Fumarate + L-Arginine (R01086, EC 4.3.2.1). Catalysed by argininosuccinate lyase: A2T55_11080.

## Cysteine biosynthesis, serine => cysteine (module M00021, complete in this genome)
(1) L-Serine => O-Acetyl-L-serine. L-Serine + Acetyl-CoA <=> O-Acetyl-L-serine + CoA (R00586, EC 2.3.1.30). Catalysed by serine O-acetyltransferase: A2T55_12350.
(2) O-Acetyl-L-serine + Hydrogen sulfide => L-Cysteine. O-Acetyl-L-serine + Hydrogen sulfide <=> L-Cysteine + Acetate (R00897, EC 2.5.1.47). Catalysed by cysteine synthase: A2T55_12355.

## Shikimate pathway, phosphoenolpyruvate + erythrose-4P => chorismate (module M00022, partly present)
(1) Phosphoenolpyruvate + D-Erythrose 4-phosphate => 2-Dehydro-3-deoxy-D-arabino-heptonate 7-phosphate. Phosphoenolpyruvate + D-Erythrose 4-phosphate + H2O <=> 2-Dehydro-3-deoxy-D-arabino-heptonate 7-phosphate + Orthophosphate (R01826, EC 2.5.1.54). Catalysed by 3-deoxy-7-phosphoheptulonate synthase: A2T55_10740.
(2) 2-Dehydro-3-deoxy-D-arabino-heptonate 7-phosphate => 3-Dehydroquinate. 2-Dehydro-3-deoxy-D-arabino-heptonate 7-phosphate <=> 3-Dehydroquinate + Orthophosphate (R03083, EC 4.2.3.4). Catalysed by 3-dehydroquinate synthase: A2T55_09950.
(3) 3-Dehydroquinate => 3-Dehydroshikimate. 3-Dehydroquinate <=> 3-Dehydroshikimate + H2O (R03084, EC 4.2.1.10). Catalysed by 3-dehydroquinate dehydratase I: A2T55_16765; 3-dehydroquinate dehydratase II: A2T55_15550.
(4) 3-Dehydroshikimate => Shikimate. Reaction R02413. No gene is listed for this step.
(5) Shikimate => Shikimate 3-phosphate. ATP + Shikimate <=> ADP + Shikimate 3-phosphate (R02412, EC 2.7.1.71). Catalysed by shikimate kinase: A2T55_09955.
(6) Shikimate 3-phosphate => 5-O-(1-Carboxyvinyl)-3-phosphoshikimate. Phosphoenolpyruvate + Shikimate 3-phosphate <=> Orthophosphate + 5-O-(1-Carboxyvinyl)-3-phosphoshikimate (R03460, EC 2.5.1.19). Catalysed by 3-phosphoshikimate 1-carboxyvinyltransferase: A2T55_08065.
(7) 5-O-(1-Carboxyvinyl)-3-phosphoshikimate => Chorismate. 5-O-(1-Carboxyvinyl)-3-phosphoshikimate <=> Chorismate + Orthophosphate (R01714, EC 4.2.3.5). Catalysed by chorismate synthase: A2T55_09960.

## Tryptophan biosynthesis, chorismate => tryptophan (module M00023, partly present)
(1) Chorismate => Anthranilate. Chorismate + Ammonia <=> Anthranilate + Pyruvate + H2O (R00985, EC 4.1.3.27). Catalysed by anthranilate synthase component I: A2T55_09815. Alternatively: Chorismate + L-Glutamine <=> Anthranilate + Pyruvate + L-Glutamate (R00986, EC 4.1.3.27). Catalysed by anthranilate synthase component I: A2T55_09815.
(2) Anthranilate => N-(5-Phospho-D-ribosyl)anthranilate. N-(5-Phospho-D-ribosyl)anthranilate + Diphosphate <=> Anthranilate + 5-Phospho-alpha-D-ribose 1-diphosphate (R01073, EC 2.4.2.18). Catalysed by anthranilate phosphoribosyltransferase: A2T55_09080.
(3) N-(5-Phospho-D-ribosyl)anthranilate <=> 1-(2-Carboxyphenylamino)-1-deoxy-D-ribulose 5-phosphate (R03509, EC 5.3.1.24). Catalysed by phosphoribosyl isomerase A: A2T55_11420.
(4) 1-(2-Carboxyphenylamino)-1-deoxy-D-ribulose 5-phosphate => Indoleglycerol phosphate. 1-(2-Carboxyphenylamino)-1-deoxy-D-ribulose 5-phosphate <=> Indoleglycerol phosphate + CO2 + H2O (R03508, EC 4.1.1.48). Catalysed by indole-3-glycerol phosphate synthase: A2T55_09800.
(5) Indoleglycerol phosphate => L-Tryptophan. L-Serine + Indoleglycerol phosphate <=> L-Tryptophan + D-Glyceraldehyde 3-phosphate + H2O (R02722, EC 4.2.1.20). Catalysed by tryptophan synthase alpha chain: A2T55_09790; tryptophan synthase beta chain: A2T55_09795.

## Phenylalanine biosynthesis, chorismate => phenylpyruvate => phenylalanine (module M00024, partly present)
(1) Chorismate <=> Prephenate (R01715, EC 5.4.99.5). Catalysed by chorismate mutase: A2T55_08455.
(2) Prephenate => Phenylpyruvate. Prephenate <=> Phenylpyruvate + H2O + CO2 (R01373, EC 4.2.1.51). Catalysed by prephenate dehydratase: A2T55_16505.
(3) Phenylpyruvate => L-Phenylalanine. L-Phenylalanine + 2-Oxoglutarate <=> Phenylpyruvate + L-Glutamate (R00694, EC 2.6.1.9). Catalysed by histidinol-phosphate aminotransferase: A2T55_04555, A2T55_11440, A2T55_12845.

## Tyrosine biosynthesis, chorismate => HPP => tyrosine (module M00025, partly present)
(1) Chorismate => Prephenate. Reaction R01715 (A2T55_08455), as in step 1 of module M00024.
(2) Prephenate => 3-(4-Hydroxyphenyl)pyruvate. Prephenate + NAD+ <=> 3-(4-Hydroxyphenyl)pyruvate + CO2 + NADH + H+ (R01728, EC 1.3.1.12). Catalysed by prephenate dehydrogenase: A2T55_10865.
(3) 3-(4-Hydroxyphenyl)pyruvate => L-Tyrosine. L-Tyrosine + 2-Oxoglutarate <=> 3-(4-Hydroxyphenyl)pyruvate + L-Glutamate (R00734, EC 2.6.1.9). Catalysed by histidinol-phosphate aminotransferase: A2T55_04555, A2T55_11440, A2T55_12845.

## Isoleucine biosynthesis, pyruvate => 2-oxobutanoate (module M00535, partly present)
(1) Pyruvate => (R)-2-Methylmalate. Reaction R07399. No gene is listed for this step.
(2) (R)-2-Methylmalate => 2-Methylmaleate. (R)-2-Methylmalate <=> 2-Methylmaleate + H2O (R03896, EC 4.2.1.35). Catalysed by 3-isopropylmalate/(R)-2-methylmalate dehydratase large subunit: A2T55_12055; 3-isopropylmalate/(R)-2-methylmalate dehydratase small subunit: A2T55_12050.
(3) 2-Methylmaleate => D-erythro-3-Methylmalate. 2-Methylmaleate + H2O <=> D-erythro-3-Methylmalate (R03898, EC 4.2.1.35). Catalysed by 3-isopropylmalate/(R)-2-methylmalate dehydratase large subunit: A2T55_12055; 3-isopropylmalate/(R)-2-methylmalate dehydratase small subunit: A2T55_12050.
(4) D-erythro-3-Methylmalate => 2-Oxobutanoate. 2-Oxobutanoate + CO2 + NADH + H+ <=> D-erythro-3-Methylmalate + NAD+ (R00994, EC 1.1.1.85). Catalysed by 3-isopropylmalate dehydrogenase: A2T55_12205.

## Formaldehyde assimilation, ribulose monophosphate pathway (module M00345, partly present)
(1) D-Ribulose 5-phosphate + Formaldehyde <=> D-arabino-Hex-3-ulose 6-phosphate. Reaction R05338. No gene is listed for this step.
(2) D-arabino-Hex-3-ulose 6-phosphate <=> D-Fructose 6-phosphate. Reaction R05339. No gene is listed for this step.
(3) D-Fructose 6-phosphate <=> D-Fructose 1,6-bisphosphate. ATP + D-Fructose 6-phosphate <=> ADP + D-Fructose 1,6-bisphosphate (R00756, EC 2.7.1.11). Catalysed by ATP-dependent phosphofructokinase / diphosphate-dependent phosphofructokinase: A2T55_05855.
(4) D-Fructose 1,6-bisphosphate <=> D-Glyceraldehyde 3-phosphate. D-Fructose 1,6-bisphosphate <=> Glycerone phosphate + D-Glyceraldehyde 3-phosphate (R01068, EC 4.1.2.13). Catalysed by fructose-bisphosphate aldolase, class II: A2T55_16250.

## Further reactions
* N-Acetyl-L-citrulline => L-Citrulline. N-Acetyl-L-citrulline + H2O <=> Acetate + L-Citrulline (R09107, EC 3.5.1.16). Catalysed by acetylornithine deacetylase: A2T55_00555.
* L-Threonine => 2-Oxobutanoate. L-Threonine <=> 2-Oxobutanoate + Ammonia (R00996, EC 4.3.1.19). Catalysed by threonine dehydratase: A2T55_01385, A2T55_15775.
* L-Methionine => S-Adenosyl-L-methionine. Orthophosphate + Diphosphate + S-Adenosyl-L-methionine <=> ATP + L-Methionine + H2O (R00177, EC 2.5.1.6). Catalysed by S-adenosylmethionine synthetase: A2T55_09880.
* O-Phospho-L-homoserine => L-Threonine. O-Phospho-L-homoserine + H2O <=> L-Threonine + Orthophosphate (R01466, EC 4.2.3.1). Catalysed by threonine synthase: A2T55_08150.
* L-Arogenate => L-Phenylalanine. L-Arogenate <=> L-Phenylalanine + H2O + CO2 (R00691, EC 4.2.1.51). Catalysed by prephenate dehydratase: A2T55_16505.
* D-Ribose 5-phosphate => 5-Phospho-alpha-D-ribose 1-diphosphate. ATP + D-Ribose 5-phosphate <=> AMP + 5-Phospho-alpha-D-ribose 1-diphosphate (R01049, EC 2.7.6.1). Catalysed by ribose-phosphate pyrophosphokinase: A2T55_06330.
* L-Aspartate 4-semialdehyde => L-2,4-Diaminobutanoate. L-Glutamate + L-Aspartate 4-semialdehyde <=> 2-Oxoglutarate + L-2,4-Diaminobutanoate (R06977, EC 2.6.1.76). Catalysed by diaminobutyrate-2-oxoglutarate transaminase: A2T55_02745.
* Pyruvate => Oxaloacetate. ATP + Pyruvate + HCO3- <=> ADP + Orthophosphate + Oxaloacetate (R00344, EC 6.4.1.1). Catalysed by pyruvate carboxylase: A2T55_09115.
* 3-Methyl-2-oxobutanoic acid => alpha-Isopropylmalate. alpha-Isopropylmalate + CoA <=> Acetyl-CoA + 3-Methyl-2-oxobutanoic acid + H2O (R01213, EC 2.3.3.13). Catalysed by 2-isopropylmalate synthase: A2T55_10355.
* alpha-Isopropylmalate => (2R,3S)-3-Isopropylmalate. (2R,3S)-3-Isopropylmalate <=> alpha-Isopropylmalate (R10170, EC 4.2.1.33). Catalysed by 3-isopropylmalate/(R)-2-methylmalate dehydratase large subunit: A2T55_12055; 3-isopropylmalate/(R)-2-methylmalate dehydratase small subunit: A2T55_12050.
* (2R,3S)-3-Isopropylmalate => 4-Methyl-2-oxopentanoate. (2R,3S)-3-Isopropylmalate + NAD+ <=> 4-Methyl-2-oxopentanoate + CO2 + NADH + H+ (R10052, EC 1.1.1.85). Catalysed by 3-isopropylmalate dehydrogenase: A2T55_12205.
* L-Glutamate => L-Glutamine. ATP + L-Glutamate + Ammonia <=> ADP + Orthophosphate + L-Glutamine (R00253, EC 6.3.1.2). Catalysed by glutamine synthetase: A2T55_03800, A2T55_08950, A2T55_08965.
* L-Glutamine => L-Glutamate. 2 L-Glutamate + NADP+ <=> L-Glutamine + 2-Oxoglutarate + NADPH + H+ (R00114, EC 1.4.1.13). Catalysed by glutamate synthase (NADPH) large chain: A2T55_09780; glutamate synthase (NADPH) small chain: gltD (A2T55_09775).
* L-Threonine <=> Glycine. L-Threonine <=> Glycine + Acetaldehyde (R00751, EC 4.1.2.48). Catalysed by threonine aldolase: A2T55_12705.
* Glycine <=> L-Serine. 5,10-Methylenetetrahydrofolate + Glycine + H2O <=> Tetrahydrofolate + L-Serine (R00945, EC 2.1.2.1). Catalysed by glycine hydroxymethyltransferase: A2T55_01315, A2T55_06110.
* L-Serine => Pyruvate. L-Serine <=> Pyruvate + Ammonia (R00220, EC 4.3.1.17, 4.3.1.19). Catalysed by L-serine dehydratase: A2T55_01340, A2T55_02735; threonine dehydratase: A2T55_01385, A2T55_15775.
* 2-Oxoglutarate <=> L-Glutamate. L-Alanine + 2-Oxoglutarate <=> Pyruvate + L-Glutamate (R00258, EC 2.6.1.2). Catalysed by alanine-synthesizing transaminase: A2T55_00210.
* (S)-1-Pyrroline-5-carboxylate => L-Proline. L-Proline + NAD+ <=> (S)-1-Pyrroline-5-carboxylate + NADH + H+ (R01248, EC 1.5.1.2). Catalysed by pyrroline-5-carboxylate reductase: A2T55_05465, A2T55_13675.
* O-Phospho-L-serine => L-Cysteine. O-Phospho-L-serine + Hydrogen sulfide <=> L-Cysteine + Orthophosphate (R07274, EC 2.5.1.47). Catalysed by cysteine synthase: A2T55_12355.
* L-Histidinol => L-Histidine. L-Histidinol + 2 NAD+ + H2O <=> L-Histidine + 2 NADH + 2 H+ (R01158, EC 1.1.1.23). Catalysed by histidinol dehydrogenase: A2T55_10580.
* L-Leucine <=> 4-Methyl-2-oxopentanoate. L-Leucine + 2-Oxoglutarate <=> 4-Methyl-2-oxopentanoate + L-Glutamate (R01090, EC 2.6.1.42). Catalysed by branched-chain amino acid aminotransferase: A2T55_12200.

## Modules complete in this genome
* Valine/isoleucine biosynthesis, pyruvate => valine / 2-oxobutanoate => isoleucine (M00019)
* Serine biosynthesis, glycerate-3P => serine (M00020)
* Cysteine biosynthesis, serine => cysteine (M00021)
* Histidine biosynthesis, PRPP => histidine (M00026)
* Ornithine biosynthesis, glutamate => ornithine (M00028)
* Ectoine biosynthesis, aspartate => ectoine (M00033)
* Citrate cycle, first carbon oxidation, oxaloacetate => 2-oxoglutarate (M00010)
* Glycolysis, core module involving three-carbon compounds (M00002)
* PRPP biosynthesis, ribose-5P => PRPP (M00005)
* Pentose phosphate pathway, non-oxidative phase, fructose-6P => ribose-5P (M00007)
* Proline biosynthesis, glutamate => proline (M00015)
* Lysine biosynthesis, succinyl-DAP pathway, aspartate => lysine (M00016)
* Methionine biosynthesis, aspartate => homoserine => methionine (M00017)
* Threonine biosynthesis, aspartate => homoserine => threonine (M00018)
* Isoleucine biosynthesis, threonine => 2-oxobutanoate => isoleucine (M00570)
* Leucine biosynthesis, 2-oxoisovalerate => 2-oxoisocaproate (M00432)
* Arginine biosynthesis, ornithine => arginine (M00844)
